AC (cumbof/muODE): phosphate acquisition
Organism: an organism or community that the file does not name
3 reactions and 1 gene.

- H2O + Glycerone-phosphate => Phosphate + Glycerone in the cytosol. Glycerone phosphate phosphohydrolase (alkaline optimum) (EC 3.1.3.1), no gene assigned. KEGG R01010; MetaNetX MNXR95764.
- H2O + Thiamine phosphate => Phosphate + Thiamin in the cytosol. thiamin monophosphate phosphohydrolase (EC 3.1.3.100), encoded by CP102254_1_2415. KEGG R02135; MetaNetX MNXR104823.
- H2O + 4-Nitrophenyl phosphate => Phosphate + PNP in the cytosol. 4-Nitrophenyl phosphate phosphohydrolase (EC 3.1.3.1), no gene assigned. KEGG R03024; MetaNetX MNXR107896.